iEC55989_1330 (pascalaldo/bigg_models_data): Lipopolysaccharide Biosynthesis / Recycling
Organism: an organism or community that the file does not name
56 reactions and 43 genes.

1. core oligosaccharide lipid A transport via ABC system (periplasm) (COLIPAabcpp)
   core oligosaccharide lipid A [cytosol] + H2O [cytosol] + ATP [cytosol] -> core oligosaccharide lipid A [periplasm] + H+ [cytosol] + ADP [cytosol] + Phosphate [cytosol]
   Genes: EC55989_0959

2. Lipid A core kinase (periplasm) (COLIPAKpp)
   Undecaprenyl diphosphate + core oligosaccharide lipid A -> Undecaprenyl phosphate + core oligosaccharide lipid A diphosphate  (periplasm)
   Genes: EC55989_2428

3. core oligosaccharide lipid A diphosphate transport via ABC system (periplasm to extracellular) (COLIPAPabctex)
   core oligosaccharide lipid A diphosphate [periplasm] + H2O [cytosol] + ATP [cytosol] -> core oligosaccharide lipid A diphosphate [extracellular space] + H+ [cytosol] + ADP [cytosol] + Phosphate [cytosol]
   Genes: EC55989_3618 and EC55989_3619 and EC55989_3617 and EC55989_4819 and EC55989_4820

4. undecaprenyl phosphate transport (cytoplasm to periplasm) (UDCPPtppi)
   Undecaprenyl phosphate [periplasm] -> Undecaprenyl phosphate [cytosol]

5. undecaprenyl phosphate-L-Ara4FN transferase (UPLA4FNT)
   uridine 5''-diphospho-{beta}-4-deoxy-4-formamido-L-arabinose + Undecaprenyl phosphate -> undecaprenyl phosphate-4-amino-4-formyl-L-arabinose + UDP  (cytosol)
   Genes: EC55989_2500

6. undecaprenyl phosphate-L-Ara4FN formylase (UPLA4FNF)
   undecaprenyl phosphate-4-amino-4-formyl-L-arabinose + H2O -> Formate + undecaprenyl phosphate-4-amino-4-deoxy-L-arabinose  (cytosol)
   Genes: EC55989_2502

7. transport (cytoplasm to periplasm) (ULA4Ntppi)
   undecaprenyl phosphate-4-amino-4-deoxy-L-arabinose [cytosol] -> undecaprenyl phosphate-4-amino-4-deoxy-L-arabinose [periplasm]
   Genes: EC55989_2505 and EC55989_2506

8. 4-amino-4-deoxy-L-arabinotransferase (LPS lipid A modification, periplasmic face of membrane)) (LA4NTpp)
   core oligosaccharide lipid A + undecaprenyl phosphate-4-amino-4-deoxy-L-arabinose -> Undecaprenyl phosphate + 4-Amino-4-deoxy-L-arabinose modified core oligosaccharide lipid A  (periplasm)
   Genes: EC55989_2504

9. arabinose modified core oligosaccharide lipid A transport via ABC system (periplasm to extracellular) (ACOLIPAabctex)
   4-Amino-4-deoxy-L-arabinose modified core oligosaccharide lipid A [periplasm] + H2O [cytosol] + ATP [cytosol] -> H+ [cytosol] + Phosphate [cytosol] + 4-Amino-4-deoxy-L-arabinose modified core oligosaccharide lipid A [extracellular space] + ADP [cytosol]
   Genes: EC55989_3618 and EC55989_3619 and EC55989_3617 and EC55989_4819 and EC55989_4820

10. core oligosaccharide lipid A transport via ABC system (periplasm to extracellular) (COLIPAabctex)
   core oligosaccharide lipid A [periplasm] + H2O [cytosol] + ATP [cytosol] -> H+ [cytosol] + core oligosaccharide lipid A [extracellular space] + ADP [cytosol] + Phosphate [cytosol]
   Genes: EC55989_3618 and EC55989_3619 and EC55989_3617 and EC55989_4819 and EC55989_4820

11. core oligosaccharide lipid A:hexadecanoate transferase (n-C16:0) (extracellular membrane) (LIPAHT2ex)
   core oligosaccharide lipid A + H+ + Hexadecanoate (n-C16:0) -> H2O + hepta-acylated core oligosaccharide lipid A (E. coli)  (extracellular space)
   Genes: EC55989_0615

12. enterobacterial common antigen (x4) core oligosaccharide lipid A transport via ABC system (periplasm to extracellular) (ECA4COLIPAabctex)
   (enterobacterial common antigen)x4 core oligosaccharide lipid A [periplasm] + ATP [cytosol] + H2O [cytosol] -> H+ [cytosol] + Phosphate [cytosol] + (enterobacterial common antigen)x4 core oligosaccharide lipid A [extracellular space] + ADP [cytosol]
   Genes: EC55989_3618 and EC55989_3619 and EC55989_3617 and EC55989_4819 and EC55989_4820

13. enterobacterial common antigen transferase (flippase, cytoplasm to periplasm) (ECAtpp)
   Undecaprenyl-diphospho N-acetylglucosamine-N-acetylmannosaminuronate-N-acetamido-4,6-dideoxy-D-galactose [cytosol] -> Undecaprenyl-diphospho N-acetylglucosamine-N-acetylmannosaminuronate-N-acetamido-4,6-dideoxy-D-galactose [periplasm]
   Genes: EC55989_4264

14. enterobacterial common antigen polymerase (periplasm) (ECAP1pp)
   2 Undecaprenyl-diphospho N-acetylglucosamine-N-acetylmannosaminuronate-N-acetamido-4,6-dideoxy-D-galactose -> H+ + Undecaprenyl diphosphate + (enterobacterial common antigen)x2 undecaprenyl-diphosphate  (periplasm)
   Genes: EC55989_4266 and EC55989_4257

15. enterobacterial common antigen polymerase (periplasm) (ECAP2pp)
   (enterobacterial common antigen)x2 undecaprenyl-diphosphate + Undecaprenyl-diphospho N-acetylglucosamine-N-acetylmannosaminuronate-N-acetamido-4,6-dideoxy-D-galactose -> Undecaprenyl diphosphate + (enterobacterial common antigen)x3 undecaprenyl-diphosphate + H+  (periplasm)
   Genes: EC55989_4266 and EC55989_4257

16. enterobacterial common antigen polymerase (periplasm) (ECAP3pp)
   Undecaprenyl-diphospho N-acetylglucosamine-N-acetylmannosaminuronate-N-acetamido-4,6-dideoxy-D-galactose + (enterobacterial common antigen)x3 undecaprenyl-diphosphate -> Undecaprenyl diphosphate + H+ + (enterobacterial common antigen)x4 undecaprenyl-diphosphate  (periplasm)
   Genes: EC55989_4266 and EC55989_4257

17. glucosyltransferase I (LPS core synthesis) (GLCTR1)
   UDPglucose + inner core oligosaccharide lipid A (E coli) -> glucosyl-inner core oligosaccharide lipid A + H+ + UDP  (cytosol)
   Genes: EC55989_4095

18. KDO(2)-lipid IV A transport via ABC system (periplasm to extracellular) (K2L4Aabctex)
   KDO(2)-lipid IV(A) [periplasm] + H2O [cytosol] + ATP [cytosol] -> H+ [cytosol] + KDO(2)-lipid IV(A) [extracellular space] + ADP [cytosol] + Phosphate [cytosol]
   Genes: EC55989_3618 and EC55989_3619 and EC55989_3617 and EC55989_4819 and EC55989_4820

19. 3-deoxy -D-manno-octulosonic -acid 8-phosphate synthase (KDOPS), EC 2.5.1.55
   Phosphoenolpyruvate + D-Arabinose 5-phosphate + H2O -> Phosphate + 3-Deoxy-D-manno-octulosonate 8-phosphate  (cytosol)
   Genes: EC55989_1311

20. 3-deoxy-manno-octulosonate-8-phosphatase (KDOPP), EC 3.1.3.45
   3-Deoxy-D-manno-octulosonate 8-phosphate + H2O -> Phosphate + 3-Deoxy-D-manno-2-octulosonate  (cytosol)
   Genes: EC55989_3616

21. 3-deoxy-manno-octulosonate cytidylyltransferase (KDOCT2), EC 2.7.7.38
   3-Deoxy-D-manno-2-octulosonate + CTP -> Diphosphate + CMP-3-deoxy-D-manno-octulosonate  (cytosol)
   Genes: EC55989_0963

22. 3-deoxy-D-manno-octulosonic acid transferase (MOAT), EC 2.4.99.12
   2,3,2'3'-Tetrakis(beta-hydroxymyristoyl)-D-glucosaminyl-1,6-beta-D-glucosamine 1,4'-bisphosphate + CMP-3-deoxy-D-manno-octulosonate -> KDO-lipid IV(A) + H+ + CMP  (cytosol)
   Genes: EC55989_4097

23. 3-deoxy-D-manno-octulosonic acid transferase (MOAT2), EC 2.4.99.13
   KDO-lipid IV(A) + CMP-3-deoxy-D-manno-octulosonate -> CMP + H+ + KDO(2)-lipid IV(A)  (cytosol)
   Genes: EC55989_4097

24. Endotoxin Synthesis (lauroyl transferase) (EDTXS1), EC 2.3.1.241
   KDO(2)-lipid IV(A) + Dodecanoyl-ACP (n-C12:0ACP) -> acyl carrier protein + KDO(2)-lipid IV(A) with laurate  (cytosol)
   Genes: EC55989_1168

25. UDP-N-acetylglucosamine acyltransferase (UAGAAT), EC 2.3.1.129
   (R)-3-Hydroxytetradecanoyl-[acyl-carrier protein] + UDP-N-acetyl-D-glucosamine <-> UDP-3-O-(3-hydroxytetradecanoyl)-N-acetylglucosamine + acyl carrier protein  (cytosol)
   Genes: EC55989_1206 and EC55989_0175

26. UDP-3-O-acetylglucosamine deacetylase (UHGADA), EC 3.5.1.108
   H2O + UDP-3-O-(3-hydroxytetradecanoyl)-N-acetylglucosamine -> Acetate + UDP-3-O-(3-hydroxytetradecanoyl)-D-glucosamine  (cytosol)
   Genes: EC55989_0092

27. UDP-3-O-(3-hydroxymyristoyl)glucosamine acyltransferase (U23GAAT), EC 2.3.1.191
   (R)-3-Hydroxytetradecanoyl-[acyl-carrier protein] + UDP-3-O-(3-hydroxytetradecanoyl)-D-glucosamine -> H+ + UDP-2,3-bis(3-hydroxytetradecanoyl)glucosamine + acyl carrier protein  (cytosol)
   Genes: EC55989_0173

28. Lipid A disaccaride synthase (LPADSS), EC 2.4.1.182
   UDP-2,3-bis(3-hydroxytetradecanoyl)glucosamine + 2,3-Bis(3-hydroxytetradecanoyl)-beta-D-glucosaminyl 1-phosphate -> Lipid A Disaccharide + H+ + UDP  (cytosol)
   Genes: EC55989_0176

29. Tetraacyldisaccharide 4'kinase (TDSK), EC 2.7.1.130
   Lipid A Disaccharide + ATP -> 2,3,2'3'-Tetrakis(beta-hydroxymyristoyl)-D-glucosaminyl-1,6-beta-D-glucosamine 1,4'-bisphosphate + H+ + ADP  (cytosol)
   Genes: EC55989_0960

30. UDP-sugar hydrolase (USHD), EC 3.6.1.54
   UDP-2,3-bis(3-hydroxytetradecanoyl)glucosamine + H2O -> 2 H+ + UMP + 2,3-Bis(3-hydroxytetradecanoyl)-beta-D-glucosaminyl 1-phosphate  (cytosol)
   Genes: EC55989_0538

31. Endotoxin Synthesis (myristoyl transferase) (EDTXS2), EC 2.3.1.243
   KDO(2)-lipid IV(A) with laurate + Myristoyl-ACP (n-C14:0ACP) -> acyl carrier protein + KDO(2)-lipid (A)  (cytosol)
   Genes: EC55989_2034

32. heptosyltransferase I (LPS core synthesis) (HEPT1), EC 2.4
   ADP-L-glycero-D-manno-heptose + KDO(2)-lipid (A) -> H+ + ADP + heptosyl-kdo2-lipidA  (cytosol)
   Genes: EC55989_4088

33. heptosyltransferase II (LPS core synthesis) (HEPT2), EC 2
   ADP-L-glycero-D-manno-heptose + heptosyl-kdo2-lipidA -> H+ + heptosyl-heptosyl-kdo2-lipidA + ADP  (cytosol)
   Genes: EC55989_4087

34. LPS heptose kinase I (LPS core synthesis) (HEPK1)
   heptosyl-heptosyl-kdo2-lipidA + ATP -> H+ + ADP + phospho-heptosyl-heptosyl-kdo2-lipidA  (cytosol)
   Genes: EC55989_4094

35. heptosyltransferase III (LPS core synthesis) (HEPT3)
   ADP-L-glycero-D-manno-heptose + phospho-heptosyl-heptosyl-kdo2-lipidA -> heptosyl-phospho-heptosyl-heptosyl-kdo2-lipidA + H+ + ADP  (cytosol)
   Genes: EC55989_4096

36. lipid A transport via ABC system (periplasm) (LIPAabcpp)
   H2O [cytosol] + KDO(2)-lipid (A) [cytosol] + ATP [cytosol] -> KDO(2)-lipid (A) [periplasm] + H+ [cytosol] + ADP [cytosol] + Phosphate [cytosol]
   Genes: EC55989_0959

37. lipid A transport via ABC system (periplasm to extracellular) (LIPAabctex)
   KDO(2)-lipid (A) [periplasm] + H2O [cytosol] + ATP [cytosol] -> H+ [cytosol] + KDO(2)-lipid (A) [extracellular space] + ADP [cytosol] + Phosphate [cytosol]
   Genes: EC55989_3618 and EC55989_3619 and EC55989_3617 and EC55989_4819 and EC55989_4820

38. Lipid A:hexadecanoate transferase (n-C16:0) (extracellular membrane) (LIPAHTex)
   KDO(2)-lipid (A) + H+ + Hexadecanoate (n-C16:0) -> H2O + hepta-acylated KDO(2)-lipid (A)  (extracellular space)
   Genes: EC55989_0615

39. phosphoethanolamine transferase (c-C16:1) (PETNT161pp)
   KDO(2)-lipid (A) + phosphatidylethanolamine (dihexadec-9enoyl, n-C16:1) -> 1,2-Diacyl-sn-glycerol (dihexadec-9-enoyl, n-C16:1) + phosphoethanolamine KDO(2)-lipid (A)  (periplasm)
   Genes: EC55989_3997

40. phosphoethanolamine lipid A transport via ABC system (periplasm to extracellular) (ENLIPAabctex)
   ATP [cytosol] + phosphoethanolamine KDO(2)-lipid (A) [periplasm] + H2O [cytosol] -> H+ [cytosol] + Phosphate [cytosol] + ADP [cytosol] + phosphoethanolamine KDO(2)-lipid (A) [extracellular space]
   Genes: EC55989_3618 and EC55989_3619 and EC55989_3617 and EC55989_4819 and EC55989_4820

41. phosphoethanolamine transferase (c-C16:1) (PETNT181pp)
   phosphatidylethanolamine (dioctadec-11-enoyl, n-C18:1) + KDO(2)-lipid (A) -> phosphoethanolamine KDO(2)-lipid (A) + 1,2-Diacyl-sn-glycerol (dioctadec-11-enoyl, n-C18:1)  (periplasm)
   Genes: EC55989_3997

42. Endotoxin Synthesis (palmitoleoyl ACP) (EDTXS3)
   cis-hexadec-9-enoyl-[acyl-carrier protein] (n-C16:1) + KDO(2)-lipid IV(A) -> acyl carrier protein + KDO(2)-lipid IV(A) with palmitoleoyl  (cytosol)
   Genes: EC55989_2674

43. Endotoxin Synthesis (myristoyl transferase) (EDTXS4)
   Myristoyl-ACP (n-C14:0ACP) + KDO(2)-lipid IV(A) with palmitoleoyl -> cold adapted KDO(2)-lipid (A) + acyl carrier protein  (cytosol)
   Genes: EC55989_2034

44. lipid (cold) A transport via ABC system (periplasm) (LIPACabcpp)
   cold adapted KDO(2)-lipid (A) [cytosol] + H2O [cytosol] + ATP [cytosol] -> H+ [cytosol] + ADP [cytosol] + cold adapted KDO(2)-lipid (A) [periplasm] + Phosphate [cytosol]
   Genes: EC55989_0959

45. cold lipid A transport via ABC system (periplasm to extracellular) (CLIPAabctex)
   cold adapted KDO(2)-lipid (A) [periplasm] + H2O [cytosol] + ATP [cytosol] -> cold adapted KDO(2)-lipid (A) [extracellular space] + H+ [cytosol] + ADP [cytosol] + Phosphate [cytosol]
   Genes: EC55989_3618 and EC55989_3619 and EC55989_3617 and EC55989_4819 and EC55989_4820

46. O16 antigen (x4) core oligosaccharide lipid A transport via ABC system (periplasm to extracellular) (O16A4COLIPAabctex)
   ATP [cytosol] + H2O [cytosol] + (O16 antigen)x4 core oligosaccharide lipid A [periplasm] -> H+ [cytosol] + (O16 antigen)x4 core oligosaccharide lipid A [extracellular space] + Phosphate [cytosol] + ADP [cytosol]
   Genes: EC55989_3618 and EC55989_3619 and EC55989_3617 and EC55989_4819 and EC55989_4820

47. rhamanosyl-N-acetylglucosamyl-undecaprenyl diphosphate O-acetyltransferase (LPS O16 antigen biosynthesis) (O16AT)
   rhamanosyl-N-acetylglucosamyl-undecaprenyl diphosphate + Acetyl-CoA -> O-acetyl-rhamanosyl-N-acetylglucosamyl-undecaprenyl diphosphate + CoA  (cytosol)
   Genes: wbbJ

48. glucosyltransferase II (LPS O16 antigen biosynthesis) (O16GLCT2)
   galactofuranosyl-glucosyl-O-acetyl-rhamanosyl-N-acetylglucosamyl-undecaprenyl diphosphate + UDPglucose -> H+ + O16 antigen undecaprenyl diphosphate + UDP  (cytosol)

49. sedoheptulose 7-phosphate isomerase (S7PI), EC 5.3.1.28
   Sedoheptulose 7-phosphate -> D-Glycero-D-manno-heptose 7-phosphate  (cytosol)
   Genes: EC55989_0246

50. D-glycero-D-manno-heptose 7-phosphate kinase (GMHEPK)
   D-Glycero-D-manno-heptose 7-phosphate + ATP -> D-Glycero-D-manno-heptose 1,7-bisphosphate + H+ + ADP  (cytosol)
   Genes: EC55989_3466

51. D-glycero-D-manno-heptose 1,7-bisphosphate phosphatase (GMHEPPA)
   D-Glycero-D-manno-heptose 1,7-bisphosphate + H2O -> Phosphate + D-Glycero-D-manno-heptose 1-phosphate  (cytosol)
   Genes: EC55989_0198

52. D-glycero-D-manno-hepose 1-phosphate adenyltransferase (GMHEPAT), EC 2.7.7.70
   H+ + D-Glycero-D-manno-heptose 1-phosphate + ATP -> Diphosphate + ADP-D-glycero-D-manno-heptose  (cytosol)
   Genes: EC55989_3466

53. ADP-D-glycero-D-manno-heptose epimerase (AGMHE), EC 5.1.3.20
   ADP-D-glycero-D-manno-heptose -> ADP-L-glycero-D-manno-heptose  (cytosol)
   Genes: EC55989_4086

54. UDP-glucuronate C-4'' decarboxylase (UDPGDC), EC 1.1.1.305
   UDP-D-glucuronate + NAD+ -> UDP-4-keto-pyranose + CO2 + NADH  (cytosol)
   Genes: EC55989_2501

55. UDP-4''-ketopentose:UDP-4-amino-4-deoxy-L-arabinose aminotransferase (UDPKAAT), EC 2.6.1.87
   UDP-4-keto-pyranose + L-Glutamate <-> 2-Oxoglutarate + uridine 5''-diphospho-{beta}-4-deoxy-4-amino-L-arabinose  (cytosol)
   Genes: EC55989_2499

56. UDP-L-Ara4N formyltransferase (ULA4NFT), EC 2.1.2.13
   10-Formyltetrahydrofolate + uridine 5''-diphospho-{beta}-4-deoxy-4-amino-L-arabinose -> H+ + uridine 5''-diphospho-{beta}-4-deoxy-4-formamido-L-arabinose + 5,6,7,8-Tetrahydrofolate  (cytosol)
   Genes: EC55989_2501